Organism: Homo sapiens
Category: Metabolic

Summary
A triglyceride (TG, triacylglycerol, TAG, or triacylglyceride) is an ester derived from glycerol and three fatty acids. Triglycerides are the main constituents of body fat in humans and other animals, as well as vegetable fat. They are also present in the blood to enable the bidirectional transference of adipose fat and blood glucose from the liver, and are a major component of human skin oils. (Wikipedia) De novo biosynthesis of triglycerides is also known as the phosphatidic acid pathway, and it is mainly associated with the liver and adipose tissue. All membrane-localized enzymes are coloured dark green in the image. First, dihydroxyacetone phosphate (or glycerone phosphate) from glycolysis is used by the cytosolic enzyme glycerol-3-phosphate dehydrogenase [NAD(+)] to synthesize sn-glycerol 3-phosphate. Second, the mitochondrial outer membrane enzyme glycerol-3-phosphate acyltransferase esterifies an acyl-group to the sn-1 position of sn-glycerol 3-phosphate to form 1-acyl-sn-glycerol 3-phosphate (lysophosphatidic acid or LPA). The next three steps are localized to the endoplasmic reticulum membrane. The enzyme 1-acyl-sn-glycerol-3-phosphate acyltransferase converts LPA into phosphatidic acid (1,2-diacyl-sn-glycerol 3-phosphate) by esterifying an acyl-group to the sn-2 position of the glycerol backbone. Next, magnesium-dependent phosphatidate phosphatase catalyzes the conversion of phosphatidic acid into diacylglycerol. Last, the enzyme diacylglycerol O-acyltransferase synthesizes triacylglycerol from diacylglycerol and a fatty acyl-CoA.

Proteins
Glycerol-3-phosphate acyltransferase 1, mitochondrial (GPAM, Q9HCL2); Glycerol-3-phosphate dehydrogenase [NAD(+)], cytoplasmic (GPD1, P21695); 1-acyl-sn-glycerol-3-phosphate acyltransferase alpha (AGPAT1, Q99943); Diacylglycerol O-acyltransferase 1 (DGAT1, O75907); Phosphatidate phosphatase LPIN1 (LPIN1, Q14693)

Metabolites
Coenzyme A; DG(14:1(9Z)/18:0/0:0); Dihydroxyacetone phosphate; Glycerol 3-phosphate; Hydrogen Ion; LPA(14:1(9Z)/0:0); Myristoleoyl-CoA; NAD; NADH; Osbondoyl-CoA; PA(14:1(9Z)/18:0); Phosphate; Stearoyl-CoA; TG(14:1(9Z)/18:0/22:5(4Z,7Z,10Z,13Z,16Z)); Water

Steps
1. NADH + Dihydroxyacetone phosphate + Hydrogen Ion => NAD + Glycerol 3-phosphate; catalysed by Glycerol-3-phosphate dehydrogenase [NAD(+)], cytoplasmic (GPD1)
2. Myristoleoyl-CoA + Glycerol 3-phosphate => Coenzyme A + LPA(14:1(9Z)/0:0); catalysed by Glycerol-3-phosphate acyltransferase 1, mitochondrial (GPAM)
3. Stearoyl-CoA + LPA(14:1(9Z)/0:0) => Coenzyme A + PA(14:1(9Z)/18:0); catalysed by 1-acyl-sn-glycerol-3-phosphate acyltransferase alpha (AGPAT1)
4. Water + PA(14:1(9Z)/18:0) => DG(14:1(9Z)/18:0/0:0) + Phosphate; catalysed by Phosphatidate phosphatase LPIN1 (LPIN1)
5. Osbondoyl-CoA + DG(14:1(9Z)/18:0/0:0) => Coenzyme A + TG(14:1(9Z)/18:0/22:5(4Z,7Z,10Z,13Z,16Z)); catalysed by Diacylglycerol O-acyltransferase 1 (DGAT1)

Linked pathways
Glycolysis via Dihydroxyacetone phosphate

References
PMID 18238778, PMID 21873652, PMID 16214399, PMID 8944226, PMID 24549054, PMID 7772607, PMID 14702039, PMID 17974005

Pathway: De Novo Triacylglycerol Biosynthesis TG(14:1(9Z)/18:0/22:5(4Z,7Z,10Z,13Z,16Z)) (SMP0020712, PW021587)